photorespiration in an organism or community that the file does not name
Subsystem of Core_model_1_0_0_alpha (Subasree514/Flux_Simulations), a genome-scale metabolic model of an organism or community that the file does not name. It holds 4 reactions.

1. RXN-961:NIL (RXN_961_p), EC 4.1.1.-
   OXYGEN-MOLECULE + D-RIBULOSE-15-P2 -> 2 H+ + 2-phosphoglycolate + 3-Phosphoglycerate  (plastid)

2. GPH-RXN:Phosphoglycolate phosphatase (GPH_RXN_p), EC 3.1.3.18
   2-phosphoglycolate + H2O -> Pi + Glycolate  (plastid)

3. RXN-969:NIL (RXN_969_x), EC 1.1.3.15
   OXYGEN-MOLECULE + Glycolate -> Glyoxalate + HYDROGEN-PEROXIDE  (peroxisome)

4. GLYCINE-AMINOTRANSFERASE-RXN:Glycine aminotransferase (GLYCINE_AMINOTRANSFERASE_RXN_x), EC 2.6.1.4
   Glyoxalate + L-Glutamate <-> 2-KETOGLUTARATE + Glycine  (peroxisome)